Bacteroides fragilis 638R (cgj-tang/MAMBO_MCMC_run): Cysteine Metabolism
Organism: Bacteroides fragilis 638R
5 reactions and 11 genes.
The model file names no subsystems; reactions are grouped by the subsystem or pathway that their identifiers have in BiGG, VMH, KEGG or MetaCyc, so a group may be only a fragment of its pathway.

reaction | equation | compartment | EC | gene rule | PMID
AMPTASECG: alanyl aminopeptidase (cys-gly) | L-cysteinylglycine + H2O => L-cysteine + Glycine | cytosol | 3.4.11.1 | 862962.26.peg.3204 [g104] or 862962.26.peg.778 [g105] or 862962.26.peg.666 [g106] or 862962.26.peg.4196 [g107] or 862962.26.peg.2643 [g108] | -
BPNT: 3',5'-bisphosphate nucleotidase | H2O + adenosine 3',5'-bismonophosphate(4-) => AMP + phosphate | cytosol | 3.1.3.7 | 862962.26.peg.1683 [g162] | -
CYSS: cysteine synthase | O-Acetyl-L-serine + Hydrogen sulfide => acetate + L-cysteine + H+ | cytosol | 2.5.1.47 | 862962.26.peg.3405 [g202] or 862962.26.peg.4734 [g203] | -
SADT2: Sulfate adenyltransferase | ATP + GTP + H2O + sulfate => 5'-adenylyl sulfate(2-) + GDP + phosphate + Diphosphate | cytosol | 2.7.7.4 | 862962.26.peg.1686 [g585] and 862962.26.peg.1687 [g586] | -
ADSK: adenylyl-sulfate kinase | 5'-adenylyl sulfate(2-) + ATP => ADP + H+ + (2R,3S,4R,5R)-5-(6-amino-9H-purin-9-yl)-4-hydroxy-2-({[(sulfonatooxy)phosphinato]oxy}methyl)oxolan-3-yl phosphate | cytosol | 2.7.1.25 | 862962.26.peg.1685 [g72] | -

Genes: 862962.26.peg.1685, 862962.26.peg.3204, 862962.26.peg.778, 862962.26.peg.666, 862962.26.peg.4196, 862962.26.peg.2643, 862962.26.peg.1683, 862962.26.peg.3405, 862962.26.peg.4734, 862962.26.peg.1686, 862962.26.peg.1687